Cardiolipin Biosynthesis CL(i-14:0/a-13:0/a-17:0/i-21:0) (SMP0060899, PW061849)

Organism: Homo sapiens
Category: Disease

Summary:
Cardiolipin (CL) is an important component of the inner mitochondrial membrane where it constitutes about 20% of the total lipid composition. It is essential for the optimal function of numerous enzymes that are involved in mitochondrial energy metabolism. (Wikipedia) Cardiolipin biosynthesis occurs mainly in the mitochondria, but there also exists an alternative synthesis route for CDP-diacylglycerol that takes place in the endoplasmic reticulum. This second route may supplement this pathway. All membrane-localized enzymes are coloured dark green in the image. First, dihydroxyacetone phosphate (or glycerone phosphate) from glycolysis is used by the cytosolic enzyme glycerol-3-phosphate dehydrogenase [NAD(+)] to synthesize sn-glycerol 3-phosphate. Second, the mitochondrial outer membrane enzyme glycerol-3-phosphate acyltransferase esterifies an acyl-group to the sn-1 position of sn-glycerol 3-phosphate to form 1-acyl-sn-glycerol 3-phosphate (lysophosphatidic acid or LPA). Third, the enzyme 1-acyl-sn-glycerol-3-phosphate acyltransferase converts LPA into phosphatidic acid (PA or 1,2-diacyl-sn-glycerol 3-phosphate) by esterifying an acyl-group to the sn-2 position of the glycerol backbone. PA is then transferred to the inner mitochondrial membrane to continue cardiolipin synthesis. Fourth, magnesium-dependent phosphatidate cytidylyltransferase catalyzes the conversion of PA into CDP-diacylglycerol. Fifth, CDP-diacylglycerol--glycerol-3-phosphate 3-phosphatidyltransferase synthesizes phosphatidylglycerophosphate (PGP). Sixth, phosphatidylglycerophosphatase and protein-tyrosine phosphatase dephosphorylates PGP to form phosphatidylglycerol (PG). Last, cardiolipin synthase catalyzes the synthesis of cardiolipin by transferring a phosphatidyl group from a second CDP-diacylglycerol to PG. It requires a divalent metal cation cofactor. Newly synthesized cardiolipins undergo remodeling, a process carried out by the enzyme tafazzin. A mutated tafazzin gene disrupts this post-synthetic remodeling and causes Barth syndrome (BTHS), an X-linked human disease (PMID: 16973164). BTHS patients seem to lack acyl specificity and consequently, many potential cardiolipin species can exist (PMID: 16226238).

Steps:
1. NADH + Dihydroxyacetone phosphate + Hydrogen Ion => NAD + Glycerol 3-phosphate; catalyst: Glycerol-3-phosphate dehydrogenase [NAD(+)], cytoplasmic (GPD1)
2. Isotetradecanoyl-CoA + Glycerol 3-phosphate => Coenzyme A + LPA(i-14:0/0:0); catalyst: Glycerol-3-phosphate acyltransferase 1, mitochondrial (GPAM)
3. LPA(i-14:0/0:0) + Anteisotridecanoyl-CoA => Coenzyme A + PA(i-14:0/a-13:0); catalyst: 1-acyl-sn-glycerol-3-phosphate acyltransferase epsilon (AGPAT5)
4. Cytidine triphosphate + PA(i-14:0/a-13:0) => CDP-DG(i-14:0/a-13:0) + Pyrophosphate; catalyst: Phosphatidate cytidylyltransferase 2 (CDS2); EC 2.7.7.41
5. CDP-DG(i-14:0/a-13:0) + Glycerol 3-phosphate => Cytidine monophosphate + PGP(i-14:0/a-13:0); catalyst: CDP-diacylglycerol--glycerol-3-phosphate 3-phosphatidyltransferase, mitochondrial (PGS1); EC 2.7.8.5
6. Water + PGP(i-14:0/a-13:0) => PG(i-14:0/a-13:0) + Phosphate; catalyst: Phosphatidylglycerophosphatase and protein-tyrosine phosphatase 1 (PTPMT1)
7. CDP-DG(a-17:0/i-21:0) + PG(i-14:0/a-13:0) => Cytidine monophosphate + CL(i-14:0/a-13:0/a-17:0/i-21:0); catalyst: Cardiolipin synthase (CRLS1)

Linked pathways:
Glycolysis via Dihydroxyacetone phosphate

Proteins:
Phosphatidate cytidylyltransferase 2 (CDS2, O95674); Cardiolipin synthase (CRLS1, Q9UJA2); CDP-diacylglycerol--glycerol-3-phosphate 3-phosphatidyltransferase, mitochondrial (PGS1, Q32NB8); Glycerol-3-phosphate acyltransferase 1, mitochondrial (GPAM, Q9HCL2); Glycerol-3-phosphate dehydrogenase [NAD(+)], cytoplasmic (GPD1, P21695); Phosphatidylglycerophosphatase and protein-tyrosine phosphatase 1 (PTPMT1, Q8WUK0); 1-acyl-sn-glycerol-3-phosphate acyltransferase epsilon (AGPAT5, Q9NUQ2)

Metabolites:
Anteisotridecanoyl-CoA; CDP-DG(a-17:0/i-21:0); CDP-DG(i-14:0/a-13:0); CL(i-14:0/a-13:0/a-17:0/i-21:0); Coenzyme A; Cytidine monophosphate; Cytidine triphosphate; Dihydroxyacetone phosphate; Glycerol 3-phosphate; Hydrogen Ion; Isotetradecanoyl-CoA; LPA(i-14:0/0:0); NAD; NADH; PA(i-14:0/a-13:0); PG(i-14:0/a-13:0); PGP(i-14:0/a-13:0); Phosphate; Pyrophosphate; Water

References:
PMID 16678169, PMID 21173190, PMID 22409430, PMID 18238778, PMID 16460752, PMID 24549054, PMID 7772607, PMID 14702039, PMID 17974005